# Cardiolipin Biosynthesis CL(11:0/i-13:0/15:0/i-16:0) (SMP0187179)

Organism: Homo sapiens
Category: Metabolite Pathway / Metabolic

## Summary
Cardiolipin (CL) is an important component of the inner mitochondrial membrane where it constitutes about 20% of the total lipid composition. It is essential for the optimal function of numerous enzymes that are involved in mitochondrial energy metabolism (Wikipedia). Cardiolipin biosynthesis occurs mainly in the mitochondria, but there also exists an alternative synthesis route for CDP-diacylglycerol that takes place in the endoplasmic reticulum. This second route may supplement this pathway. All membrane-localized enzymes are coloured dark green in the image. First, dihydroxyacetone phosphate (or glycerone phosphate) from glycolysis is used by the cytosolic enzyme glycerol-3-phosphate dehydrogenase [NAD(+)] to synthesize sn-glycerol 3-phosphate. Second, the mitochondrial outer membrane enzyme glycerol-3-phosphate acyltransferase esterifies an acyl-group to the sn-1 position of sn-glycerol 3-phosphate to form 1-acyl-sn-glycerol 3-phosphate (lysophosphatidic acid or LPA). Third, the enzyme 1-acyl-sn-glycerol-3-phosphate acyltransferase converts LPA into phosphatidic acid (PA or 1,2-diacyl-sn-glycerol 3-phosphate) by esterifying an acyl-group to the sn-2 position of the glycerol backbone. PA is then transferred to the inner mitochondrial membrane to continue cardiolipin synthesis. Fourth, magnesium-dependent phosphatidate cytidylyltransferase catalyzes the conversion of PA into CDP-diacylglycerol. Fifth, CDP-diacylglycerol--glycerol-3-phosphate 3-phosphatidyltransferase synthesizes phosphatidylglycerophosphate (PGP). Sixth, phosphatidylglycerophosphatase and protein-tyrosine phosphatase dephosphorylates PGP to form phosphatidylglycerol (PG). Last, cardiolipin synthase catalyzes the synthesis of cardiolipin by transferring a phosphatidyl group from a second CDP-diacylglycerol to PG. It requires a divalent metal cation cofactor.

## Reactions among these elements
1. Dihydroxyacetone phosphate + NADH => Glycerol 3-phosphate + NAD; catalyst: Glycerol-3-phosphate dehydrogenase [NAD(+)], cytoplasmic (GPD1)

## Proteins
Glycerol-3-phosphate dehydrogenase [NAD(+)], cytoplasmic (GPD1, P21695); 1-Acyl-sn-glycerol-3-phosphate acyltransferase epsilon (AGPAT5, Q9NUQ2); Phosphatidate cytidylyltransferase 2 (CDS2, O95674); CDP-diacylglycerol--glycerol-3-phosphate 3-phosphatidyltransferase, mitochondrial (PGS1, Q32NB8); Phosphatidylglycerophosphatase and protein-tyrosine phosphatase 1 (PTPMT1, Q8WUK0); Cardiolipin synthase (CRLS1, Q9UJA2); Glycerol-3-phosphate acyltransferase

## Genes in the diagram
GPAM

## Metabolites
Coenzyme A; Cytidine monophosphate; Cytidine triphosphate; Dihydroxyacetone phosphate; Glycerol 3-phosphate; Hydrogen Ion; Isotridecanoyl-CoA; NAD; NADH; PG(16:0/16:0); Phosphate; Pyrophosphate; Undecanoyl-CoA; Water

## References
PMID 16678169, PMID 21173190, PMID 22409430, PMID 18238778, PMID 16460752, PMID 24549054, PMID 7772607, PMID 14702039, PMID 17974005